Histidine metabolism - Bifidobacterium animalis subsp. lactis AD011
KEGG pathway bla00340
Organism: Bifidobacterium animalis subsp. lactis AD011 (Prokaryotes > Bacteria > Actinomycetota > Bifidobacterium)
The steps and any description are KEGG's general ones. This genome's genes are matched to them by orthology.
Class: Metabolism > Amino acid metabolism

Histidine biosynthesis, PRPP => histidine (module M00026, partly present):
(1) 5-Phospho-alpha-D-ribose 1-diphosphate <=> 1-(5-Phospho-D-ribosyl)-ATP. 1-(5-Phospho-D-ribosyl)-ATP + Diphosphate <=> ATP + 5-Phospho-alpha-D-ribose 1-diphosphate (R01071, EC 2.4.2.17). Catalysed by ATP phosphoribosyltransferase: hisG (BLA_1315).
(2) 1-(5-Phospho-D-ribosyl)-ATP => Phosphoribosyl-AMP. 1-(5-Phospho-D-ribosyl)-ATP + H2O <=> Phosphoribosyl-AMP + Diphosphate (R04035, EC 3.6.1.31). Catalysed by phosphoribosyl-ATP pyrophosphohydrolase: hisE (BLA_1314).
(3) Phosphoribosyl-AMP => 5-(5-Phospho-D-ribosylaminoformimino)-1-(5-phosphoribosyl)-imidazole-4-carboxamide. Phosphoribosyl-AMP + H2O <=> 5-(5-Phospho-D-ribosylaminoformimino)-1-(5-phosphoribosyl)-imidazole-4-carboxamide (R04037, EC 3.5.4.19). Catalysed by phosphoribosyl-AMP cyclohydrolase: hisI (BLA_1305).
(4) 5-(5-Phospho-D-ribosylaminoformimino)-1-(5-phosphoribosyl)-imidazole-4-carboxamide <=> N-(5'-Phospho-D-1'-ribulosylformimino)-5-amino-1-(5''-phospho-D-ribosyl)-4-imidazolecarboxamide (R04640, EC 5.3.1.16). Catalysed by phosphoribosyl isomerase A: BLA_0798.
(5) N-(5'-Phospho-D-1'-ribulosylformimino)-5-amino-1-(5''-phospho-D-ribosyl)-4-imidazolecarboxamide => D-erythro-1-(Imidazol-4-yl)glycerol 3-phosphate. N-(5'-Phospho-D-1'-ribulosylformimino)-5-amino-1-(5''-phospho-D-ribosyl)-4-imidazolecarboxamide + L-Glutamine <=> D-erythro-1-(Imidazol-4-yl)glycerol 3-phosphate + 1-(5'-Phosphoribosyl)-5-amino-4-imidazolecarboxamide + L-Glutamate (R04558, EC 4.3.2.10). Catalysed by imidazole glycerol-phosphate synthase subunit HisF: hisF (BLA_1304); imidazole glycerol-phosphate synthase subunit HisH: hisH (BLA_0799).
(6) D-erythro-1-(Imidazol-4-yl)glycerol 3-phosphate => 3-(Imidazol-4-yl)-2-oxopropyl phosphate. D-erythro-1-(Imidazol-4-yl)glycerol 3-phosphate <=> 3-(Imidazol-4-yl)-2-oxopropyl phosphate + H2O (R03457, EC 4.2.1.19). Catalysed by imidazoleglycerol-phosphate dehydratase: hisB (BLA_0801).
(7) 3-(Imidazol-4-yl)-2-oxopropyl phosphate <=> L-Histidinol phosphate. L-Histidinol phosphate + 2-Oxoglutarate <=> 3-(Imidazol-4-yl)-2-oxopropyl phosphate + L-Glutamate (R03243, EC 2.6.1.9). Catalysed by histidinol-phosphate aminotransferase: hisC (BLA_0802).
(8) L-Histidinol phosphate => L-Histidinol. Reaction R03013. No gene is listed for this step.
(9) L-Histidinol => L-Histidinal. L-Histidinol + NAD+ <=> L-Histidinal + NADH + H+ (R03012, EC 1.1.1.23). Catalysed by histidinol dehydrogenase: hisD (BLA_0803).
(10) L-Histidinal => L-Histidine. L-Histidinal + H2O + NAD+ <=> L-Histidine + NADH + H+ (R01163, EC 1.1.1.23). Catalysed by histidinol dehydrogenase: hisD.

Further reactions:
- L-Glutamate + L-Cysteine => gamma-L-Glutamyl-L-cysteine. ATP + L-Glutamate + L-Cysteine <=> ADP + Orthophosphate + gamma-L-Glutamyl-L-cysteine (R00894, EC 6.3.2.2). Catalysed by glutamate---cysteine ligase: BLA_0515.
- gamma-L-Glutamyl-S-(hercyn-2-yl)-L-cysteine S-oxide => S-(Hercyn-2-yl)-L-cysteine S-oxide. gamma-L-Glutamyl-S-(hercyn-2-yl)-L-cysteine S-oxide + H2O <=> S-(Hercyn-2-yl)-L-cysteine S-oxide + L-Glutamate (R11021, EC 3.5.1.118). Catalysed by gamma-glutamyl hercynylcysteine S-oxide hydrolase: BLA_0878.
